One subsystem of AGORA2 Klebsiella pneumoniae UHKPC45, a genome-scale metabolic model of Klebsiella pneumoniae UHKPC45, version 2.01: 26 reactions and 43 genes.
Reactions are grouped by the subsystem they have in other AGORA2 strains.

1. aconitase (half-reaction A, Citrate hydro-lyase), EC 4.2.1.3
   Citrate <-> cis-Aconitate + H2O  (cytoplasm)
   Genes: Y972_RS08300 or (Y972_RS02435 and unknown gene)

2. aconitase (half-reaction B, Isocitrate hydro-lyase), EC 4.2.1.3
   cis-Aconitate + H2O <-> Isocitrate  (cytoplasm)
   Genes: Y972_RS08300 or (unknown gene and Y972_RS02435)

3. isocitrate dehydrogenase NAD irreversible
   Isocitrate + NAD+ -> 2-Oxoglutarate + CO2 + NADH  (cytoplasm)

4. 2-oxoglutarate dehydrogenase, EC 1.2.4.2
   2-Oxoglutarate + H+ + Thiamine diphosphate -> 3-Carboxy-1-hydroxypropyl-ThPP + CO2  (cytoplasm)
   Genes: 1284819.3.603_11.peg or 1284819.3.604_12.peg

5. 3-Carboxy-1-hydroxypropyl-ThPP:lipoamide, EC 1.2.4.2
   3-Carboxy-1-hydroxypropyl-ThPP + lipoamide <-> S-Succinyldihydrolipoamide + Thiamine diphosphate  (cytoplasm)
   Genes: 1284819.3.603_11.peg or 1284819.3.604_12.peg

6. Isocitrate Dehydrogenase (NADP), EC 1.1.1.42
   Isocitrate + NADP+ -> 2-Oxoglutarate + CO2 + NADPH  (cytoplasm)
   Genes: 1284819.3.78_7.peg

7. Isocitrate lyase, EC 4.1.3.1
   Isocitrate -> glyoxylate + Succinate  (cytoplasm)
   Genes: 1284819.3.2804_41.peg

8. succinate dehydrogenase
   FAD + Succinate -> FADH2 + Fumarate  (cytoplasm)

9. fumarate reductase, EC 1.3.99.1
   Fumarate + Menaquinol 8 -> Menaquinone 8 + Succinate  (cytoplasm)
   Genes: 1284819.3.2977_22.peg or 1284819.3.2978_23.peg or 1284819.3.2979_24.peg or 1284819.3.2980_26.peg or 1284819.3.601_22.peg

10. Malate dehydrogenase (menaquinone 8 as acceptor), EC 1.1.5.4
   L-malate + Menaquinone 8 -> Menaquinol 8 + Oxaloacetate  (cytoplasm)
   Genes: 1284819.3.1541_40.peg or 1284819.3.4566_40.peg

11. Malate Dehydrogenase, EC 1.1.1.299, 1.1.1.37
   L-malate + NAD+ <-> H+ + NADH + Oxaloacetate  (cytoplasm)
   Genes: 1284819.3.1468_38.peg

12. ITP oxaloacetate carboxy lyase adding ITP phosphoenolpyruvate forming, irreversible
   ITP(3-) + Oxaloacetate -> CO2 + IDP(3-) + Phosphoenolpyruvate  (cytoplasm)
   Genes: Y972_RS13075 or WP_002922591.1

13. Oxaloacetate synthase, reversible, EC 2.3.3.1, 2.3.3.3, 4.1.3.7
   Citrate + CoA + H+ <-> Acetyl-CoA + H2O + Oxaloacetate  (cytoplasm)
   Genes: 1284819.3.2745.peg or 1284819.3.597.peg

14. phosphoenolpyruvate carboxykinase, EC 4.1.1.49
   ATP + Oxaloacetate -> ADP + CO2 + Phosphoenolpyruvate  (cytoplasm)
   Genes: Y972_RS14055 or Y972_RS21865

15. succinate dehydrogenase (irreversible) (menaquinone8)
   Menaquinone 8 + Succinate -> Fumarate + Menaquinol 8  (cytoplasm)
   Genes: 1284819.3.598_29.peg or 1284819.3.599_33.peg

16. fumarate reductase, EC 1.3.99.1
   2-Demethylmenaquinol 8 + Fumarate -> 2-Demethylmenaquinone 8 + Succinate  (cytoplasm)
   Genes: 1284819.3.2977_22.peg or 1284819.3.2978_23.peg or 1284819.3.2979_24.peg or 1284819.3.2980_26.peg or 1284819.3.601_22.peg

17. succinate dehydrogenase (irreversible), EC 1.3.5.2
   Ubiquinone-8 + Succinate -> Fumarate + Ubiquinol-8  (cytoplasm)
   Genes: 1284819.3.598_29.peg or 1284819.3.599_33.peg

18. fumarate reductase, EC 1.3.99.1
   Fumarate + Ubiquinol-8 -> Ubiquinone-8 + Succinate  (cytoplasm)

19. succinyl-CoA synthetase (ADP-forming), EC 6.2.1.5
   ATP + CoA + Succinate <-> ADP + phosphate + Succinyl-CoA  (cytoplasm)
   Genes: 1284819.3.605_21.peg or 1284819.3.606_20.peg

20. succinyl-CoA:enzyme N6-(dihydrolipoyl)lysine S-succinyltransferase, irreversible
   dihydrolipoamide + Succinyl-CoA -> S-Succinyldihydrolipoamide + CoA  (cytoplasm)
   Genes: 1284819.3.603_11.peg or 1284819.3.604_12.peg

21. Fumarase, EC 4.2.1.2
   Fumarate + H2O <-> L-malate  (cytoplasm)
   Genes: 1284819.3.1533_35.peg or 1284819.3.1831_36.peg or 1284819.3.1832_34.peg

22. (S)-Malate:FAD oxidoreductase, irreversible
   FAD + L-malate -> FADH2 + Oxaloacetate  (cytoplasm)
   Genes: WP_004152242.1 or Y972_RS20120 or WP_002912994.1 or Y972_RS25280

23. Malate dehydrogenase (ubiquinone 8 as acceptor), EC 1.1.5.4
   L-malate + Ubiquinone-8 -> Oxaloacetate + Ubiquinol-8  (cytoplasm)
   Genes: 1284819.3.1541_40.peg or 1284819.3.4566_40.peg

24. malic enzyme (NAD), EC 1.1.1.38
   L-malate + NAD+ -> CO2 + NADH + Pyruvate  (cytoplasm)
   Genes: WP_002906125.1 or Y972_RS23860

25. Citrate Lyase, EC 4.1.3.6
   Citrate -> Acetate + Oxaloacetate  (cytoplasm)
   Genes: Y972_RS08720 or Y972_RS08715 or Y972_RS08725

26. succinate dehyrdogenase, EC 1.3.99.1
   FADH2 + Ubiquinone-8 <-> FAD + Ubiquinol-8  (cytoplasm)
   Genes: ((WP_002894951.1 or Y972_RS10335 or Y972_RS05280) and (Y972_RS10340 or Y972_RS05275)) or Y972_RS05290 or Y972_RS05285

Subsystem: Citric acid cycle